One subsystem of Lactobacillus jensenii IM11 (Tjmoutinho/Lactobacillus), a genome-scale metabolic model of Lactobacillus jensenii IM11: 38 reactions and 27 genes.
The model file names no subsystems; reactions are grouped by the subsystem or pathway that their identifiers have in BiGG, VMH, KEGG or MetaCyc, so a group may be only a fragment of its pathway.

1. ATP phosphohydrolase (protein-secreting), EC 3.6.1.15, 3.6.1.3, 3.6.1.5
   H2O + ATP -> ADP + Phosphate + H+  (cytosol)
   Genes: 1434652_._3_._peg_._961

2. guanosine-3',5'-bis(diphosphate) 3'-diphosphohydrolase, EC 3.1.7.2
   H2O + Guanosine 3',5'-bis(diphosphate) -> PPi + GDP  (cytosol)
   Genes: 1434652_._3_._peg_._674

3. ATP:AMP phosphotransferase, EC 2.7.4.3
   ATP + AMP + H+ <-> 2 ADP  (cytosol)
   Genes: 1434652_._3_._peg_._940

4. 2'-Deoxyguanosine 5'-triphosphate:oxydized-thioredoxin 2'-oxidoreductase, EC 1.17.4.2
   GTP + trdrd -> H2O + dGTP + trdox  (cytosol)
   Genes: 1434652_._3_._peg_._841

5. ATP:dGDP phosphotransferase, EC 2.7.4.6
   ATP + dGDP <-> ADP + dGTP  (cytosol)
   Genes: 1434652_._3_._peg_._964

6. rxn04457
   5-Hydroxy-2-oxo-4-ureido-2,5-dihydro-1H-imidazole-5-carboxylate -> CO2 + (R)-Allantoin  (cytosol)

7. ATP:deoxyguanosine 5'-phosphotransferase, EC 2.7.1.113
   ATP + Deoxyguanosine <-> ADP + H+ + dGMP  (cytosol)
   Genes: ((1434652_._3_._peg_._772 or 1434652_._3_._peg_._773) and (1434652_._3_._peg_._772 or 1434652_._3_._peg_._773)) or (1434652_._3_._peg_._772 or 1434652_._3_._peg_._773)

8. ATP:(d)GMP phosphotransferase, EC 2.7.4.12, 2.7.4.8
   ATP + H+ + dGMP <-> ADP + dGDP  (cytosol)
   Genes: 1434652_._3_._peg_._553 or 1434652_._3_._peg_._553

9. Adenosine ribohydrolase, EC 3.2.2.1, 3.2.2.7, 3.2.2.8
   H2O + Adenosine <-> D-Ribose + Adenine  (cytosol)
   Genes: 1434652_._3_._peg_._1109 or 1434652_._3_._peg_._150 or 1434652_._3_._peg_._1522

10. Xanthosine ribohydrolase, EC 3.2.2.1, 3.2.2.8
   H2O + Xanthosine <-> D-Ribose + XAN  (cytosol)
   Genes: 1434652_._3_._peg_._1109 or 1434652_._3_._peg_._150 or 1434652_._3_._peg_._1522

11. Inosine ribohydrolase, EC 3.2.2.1, 3.2.2.2, 3.2.2.8
   H2O + Inosine <-> D-Ribose + HYXN  (cytosol)
   Genes: 1434652_._3_._peg_._1109 or 1434652_._3_._peg_._150 or 1434652_._3_._peg_._1522

12. Guanosine ribohydrolase, EC 3.2.2.1, 3.2.2.8
   H2O + Guanosine <-> D-Ribose + Guanine  (cytosol)
   Genes: 1434652_._3_._peg_._1109 or 1434652_._3_._peg_._150 or 1434652_._3_._peg_._1522

13. GMP:diphosphate 5-phospho-alpha-D-ribosyltransferase, EC 2.4.2.22, 2.4.2.7, 2.4.2.8
   PRPP + Guanine -> PPi + H+ + GMP  (cytosol)
   Genes: 1434652_._3_._peg_._1396

14. inosine-5'-phosphate:NADP+ oxidoreductase (aminating), EC 1.6.6.8, 1.7.1.7
   NADPH + 2 H+ + GMP -> NADP + NH3 + IMP  (cytosol)
   Genes: 1434652_._3_._peg_._810

15. IMP:L-aspartate ligase (GDP-forming), EC 6.3.4.4
   GTP + L-Aspartate + IMP -> Phosphate + GDP + 2 H+ + Adenylosuccinate  (cytosol)
   Genes: 1434652_._3_._peg_._811

16. N6-(1,2-dicarboxyethyl)AMP AMP-lyase (fumarate-forming), EC 4.3.2.2
   Adenylosuccinate <-> AMP + Fumarate  (cytosol)
   Genes: 1434652_._3_._peg_._812 or 1434652_._3_._peg_._812

17. 1-(5'-Phosphoribosyl)-5-amino-4-(N-succinocarboxamide)-imidazole AMP-lyase, EC 4.3.2.2
   SAICAR <-> H+ + Fumarate + AICAR  (cytosol)
   Genes: 1434652_._3_._peg_._812 or 1434652_._3_._peg_._812

18. IMP:NAD+ oxidoreductase, EC 1.1.1.205
   H2O + NAD + IMP <-> NADH + H+ + XMP  (cytosol)
   Genes: 1434652_._3_._peg_._1437

19. Xanthosine-5'-phosphate:L-glutamine amido-ligase (AMP-forming), EC 6.3.5.2
   H2O + ATP + L-Glutamine + XMP -> PPi + AMP + L-Glutamate + 3 H+ + GMP  (cytosol)

20. ATP:GMP phosphotransferase, EC 2.7.4.8
   ATP + H+ + GMP <-> ADP + GDP  (cytosol)
   Genes: 1434652_._3_._peg_._553 or 1434652_._3_._peg_._553

21. Guanine aminohydrolase, EC 3.5.4.3
   H2O + H+ + Guanine -> NH3 + XAN  (cytosol)
   Genes: 1434652_._3_._peg_._27 or 1434652_._3_._peg_._1438

22. XMP:pyrophosphate phosphoribosyltransferase, EC 2.4.2.22, 2.4.2.8
   PRPP + XAN -> PPi + H+ + XMP  (cytosol)
   Genes: 1434652_._3_._peg_._1396 or (1434652_._3_._peg_._1533 or 1434652_._3_._peg_._1534)

23. IMP:diphosphate phospho-D-ribosyltransferase, EC 2.4.2.8
   PRPP + HYXN -> PPi + H+ + IMP  (cytosol)
   Genes: 1434652_._3_._peg_._1396

24. AMP:diphosphate phospho-D-ribosyltransferase, EC 2.4.2.7, 2.4.2.8
   PRPP + Adenine -> PPi + AMP + H+  (cytosol)
   Genes: 1434652_._3_._peg_._634

25. ATP:GDP phosphotransferase, EC 2.7.4.6
   ATP + GDP <-> ADP + GTP  (cytosol)
   Genes: 1434652_._3_._peg_._964

26. ATP:IDP phosphotransferase, EC 2.7.4.6
   ATP + IDP <-> ADP + ITP  (cytosol)
   Genes: 1434652_._3_._peg_._964

27. ADPribose ribophosphohydrolase, EC 3.6.1.-, 3.6.1.13, 3.6.1.21
   H2O + ADPribose -> AMP + 2 H+ + ribose-5-phosphate  (cytosol)
   Genes: 1434652_._3_._peg_._218

28. ATP:deoxyadenosine 5'-phosphotransferase, EC 2.7.1.76
   ATP + Deoxyadenosine <-> ADP + H+ + dAMP  (cytosol)
   Genes: (1434652_._3_._peg_._772 or 1434652_._3_._peg_._773) and (1434652_._3_._peg_._772 or 1434652_._3_._peg_._773)

29. ATP:dAMP phosphotransferase, EC 2.7.4.11, 2.7.4.3
   ATP + H+ + dAMP <-> ADP + dADP  (cytosol)
   Genes: 1434652_._3_._peg_._940

30. ATP:dADP phosphotransferase, EC 2.7.4.6
   ATP + dADP <-> ADP + dATP  (cytosol)
   Genes: 1434652_._3_._peg_._964

31. ATP:GTP 3'-diphosphotransferase, EC 2.7.6.5
   ATP + GTP <-> AMP + 2 H+ + Guanosine 5'-triphosphate,3'-diphosphate  (cytosol)
   Genes: 1434652_._3_._peg_._674 or (1434652_._3_._peg_._1296 or 1434652_._3_._peg_._960)

32. 2',3'-Cyclic AMP 3'-nucleotidohydrolase, EC 3.1.4.16
   H2O + 2',3'-Cyclic AMP -> H+ + 3'-AMP  (cytosol)
   Genes: 1434652_._3_._peg_._137

33. 2',3'-Cyclic GMP 3'-nucleotidohydrolase, EC 3.1.4.16
   H2O + 2',3'-Cyclic GMP -> H+ + Gp  (cytosol)
   Genes: 1434652_._3_._peg_._137

34. ATP:adenosine 5'-phosphotransferase, EC 2.7.1.20, 2.7.1.74
   ATP + Adenosine <-> ADP + AMP + H+  (cytosol)
   Genes: 1434652_._3_._peg_._106

35. ATP:carbamate phosphotransferase, EC 2.7.2.2
   ATP + CO2 + NH3 <-> ADP + 2 H+ + Carbamoylphosphate  (cytosol)
   Genes: 1434652_._3_._peg_._1181

36. Deoxyadenosine aminohydrolase, EC 3.5.4.4
   H2O + H+ + Deoxyadenosine -> NH3 + Deoxyinosine  (cytosol)
   Genes: 1434652_._3_._peg_._1438

37. Adenosine aminohydrolase, EC 3.5.4.4
   H2O + H+ + Adenosine -> NH3 + Inosine  (cytosol)
   Genes: 1434652_._3_._peg_._1438

38. 2'-Deoxyadenosine 5'-triphosphate:oxydized-thioredoxin 2'-oxidoreductase, EC 1.17.4.2
   ATP + trdrd -> H2O + dATP + trdox  (cytosol)
   Genes: 1434652_._3_._peg_._841

Subsystem: Purine metabolism